iCW773 (kaistsystemsbiology/MEResource): Folate Metabolism
Organism: an organism or community that the file does not name
6 reactions and 4 genes.
The model file names no subsystems; reactions are grouped by the subsystem or pathway that their identifiers have in BiGG, VMH, KEGG or MetaCyc, so a group may be only a fragment of its pathway.

reaction | equation | compartment | EC | gene rule | PMID
FOMETRi: Aminomethyltransferase | 5-Formyltetrahydrofolate + H+ → H2O + 5,10-Methenyltetrahydrofolate | cytoplasm | 2.1.2.10 | cg1003 [g626] | -
MTHFC: methenyltetrahydrofolate cyclohydrolase | H2O + 5,10-Methenyltetrahydrofolate ⇌ 10-Formyltetrahydrofolate + H+ | cytoplasm | 1.5.1.15, 3.5.4.9 | cg0750 [g150] | -
FTHFD: formyltetrahydrofolate deformylase | 10-Formyltetrahydrofolate + H2O → Formate + H+ + 5,6,7,8-Tetrahydrofolate | cytoplasm | 3.5.1.10 | cg0457 [g447] | -
GLYCL: Glycine Cleavage System | Glycine + NAD+ + 5,6,7,8-Tetrahydrofolate → CO2 + 5,10-Methylenetetrahydrofolate + NADH + Ammonium | cytoplasm | 1.4.4.2, 1.8.1.4, 2.1.2.10 | - | -
MTHFD: methylenetetrahydrofolate dehydrogenase (NADP) | 5,10-Methylenetetrahydrofolate + NADP+ ⇌ 5,10-Methenyltetrahydrofolate + NADPH | cytoplasm | 1.5.1.5 | cg0750 [g150] | -
MTHFR2: 5,10-methylenetetrahydrofolate reductase (NADH) | 2 H+ + 5,10-Methylenetetrahydrofolate + NADH → 5-Methyltetrahydrofolate + NAD+ | cytoplasm | 1.5.1.20 | cg2383 [g308] | -